E. coli iJR904 (bioasp/meneco-pp): Exchange and demand reactions
Organism: an organism or community that the file does not name
100 reactions.

Boundary reactions, cytosol, leaves the system: P-Cresol; Aminoacetaldehyde; (2R,4S)-2-methyl-2,3,3,4-tetrahydroxytetrahydrofuran; Oxamate.
Boundary reactions, extraorganism, both ways: (R)-Propane-1,2-diol; 2',3'-Cyclic AMP; 2',3'-Cyclic CMP; 2',3'-Cyclic GMP; 2',3'-Cyclic UMP; 2,3-diaminopropionate; 3,4-Dihydroxyphenylacetaldehyde; 3 AMP C10H12N5O7P; 3 CMP C9H12N3O8P; Guanosine 3 phosphate C10H12N5O8P; L-alanine-D-glutamate; L-alanine-D-glutamate-meso-2,6-diaminoheptanedioate-D-alanine; N-Acetyl-D-galactosamine 1-phosphate; N-Acetyl-D-glucosamine 1-phosphate; N-Acetylmuramate; 4-Amino-4-deoxy-L-arabinose modified core oligosaccharide lipid A; ala-D; ala-L; all-D; N-Acetyl-D-glucosamine(anhydrous)N-Acetylmuramic acid; Aerobactin minus Fe3; arbtn-fe3; asp-L; Chloramphenicol; Core oligosaccharide lipid A diphosphate; Cu+; Hydrogen cyanide; cys-D; cys-L; DAMP C10H12N5O6P; DCMP C9H12N3O7P; DGMP C10H12N5O7P; Dihydroxyacetone; DIMP C10H12N4O7P; DUMP C9H11N2O8P; D-Fructose 6-phosphate; fe3hox-un; fecrm-un; Fe-enterobactin; Generic ferrioxamine-Fe-III; feoxam-un; fuc-L; Fusidic acid; D-Glucose 1-phosphate; Sn-Glycero-3-phospho-1-inositol; Alpha-D-Galactose 1-phosphate; galct-D; GDP C10H12N5O11P2; glc-D; glu-L; D-Glyceraldehyde; Glycerol 2-phosphate; GMP C10H12N5O8P; Hepta-acylated core oligosaccharide lipid A (E. coli); Hepta-acylated KDO(2)-lipid (A); idon-L; ile-L; IMP C10H11N4O8P; KDO(2)-lipid IV(A); lac-D; lac-L; leu-L; KDO(2)-lipid (A); Cold adapted KDO(2)-lipid (A); lyx-L; Maltopentaose; 2(alpha-D-Mannosyl)-D-glycerate; met-L; metsox-R-L; Minocycline; Novobiocin; Superoxide anion; Phenylacetaldehyde; phe-L; (R)-Pantothenate; L-Prolinylglycine; pser-L; Rifampin; rib-D; sbt-D; ser-D; ser-L; Selenite; tartr-L; L-Threonine O-3-phosphate; Tetradecenoate (n-C14:1); Tetracycline; tyr-L; Phosphotyrosine; UDP-N-acetyl-D-glucosamine; UDPgalactose; UDP-D-glucuronate; UMP C9H11N2O9P; val-L; Xanthosine 5'-phosphate; xyl-D.